AGORA2 Campylobacter jejuni subsp jejuni 04197: Transport, periplasmatic
Organism: Campylobacter jejuni subsp jejuni 04197
217 reactions.

reaction | equation | compartment | EC | gene rule | PMID
2-Demethylmenaquinone 8 diffusion extracellular to periplasm | 2-Demethylmenaquinone 8 [extracellular space] <=> 2-Demethylmenaquinone 8 [periplasm] | several | - | - | -
2-Demethylmenaquinone 8 uptake via ABC transporter, periplasmatic | 2-Demethylmenaquinone 8 [periplasm] + ATP [cytosol] + H2O [cytosol] => 2-Demethylmenaquinone 8 [cytosol] + ADP [cytosol] + H+ [cytosol] + phosphate [cytosol] | several | - | - | -
7-Aminoclonazepam diffusion extracellular to periplasm | 7-Aminoclonazepam [extracellular space] <=> 7-Aminoclonazepam [periplasm] | several | - | - | -
7-Aminoclonazepam transport, reversible, hypothetical reaction, periplasmatic | 7-Aminoclonazepam [periplasm] <=> 7-Aminoclonazepam [cytosol] | several | - | - | -
acetaldehyde diffusion extracellular to periplasm | Acetaldehyde [extracellular space] <=> Acetaldehyde [periplasm] | several | - | - | -
Acetaldehyde Reversible Transport, periplasmatic | Acetaldehyde [periplasm] <=> Acetaldehyde [cytosol] | several | - | - | -
acetate diffusion extracellular to periplasm | Acetate [extracellular space] <=> Acetate [periplasm] | several | - | - | -
acetate transporter, periplasmatic | Acetate [periplasm] <=> Acetate [cytosol] | several | - | - | -
Adenine diffusion extracellular to periplasm | Adenine [extracellular space] <=> Adenine [periplasm] | several | - | - | -
2-Oxoglutarate diffusion extracellular to periplasm | 2-Oxoglutarate [extracellular space] <=> 2-Oxoglutarate [periplasm] | several | - | - | -
2-oxoglutarate reversible transport via symport, periplasmatic | 2-Oxoglutarate [periplasm] + H+ [periplasm] <=> 2-Oxoglutarate [cytosol] + H+ [cytosol] | several | - | - | -
L-alanyl-L-aspartate diffusion extracellular to periplasm | L-alanyl-L-aspartate [extracellular space] <=> L-alanyl-L-aspartate [periplasm] | several | - | - | -
L-alanyl-L-aspartate transport via ABC system, periplasmatic | L-alanyl-L-aspartate [periplasm] + ATP [cytosol] + H2O [cytosol] => ADP [cytosol] + L-alanyl-L-aspartate [cytosol] + H+ [cytosol] + phosphate [cytosol] | several | - | - | -
L-alanyl-L-glutamine diffusion extracellular to periplasm | L-alanyl-L-glutamine [extracellular space] <=> L-alanyl-L-glutamine [periplasm] | several | - | - | -
L-alanyl-L-glutamine transport via ABC system, periplasmatic | L-alanyl-L-glutamine [periplasm] + ATP [cytosol] + H2O [cytosol] => ADP [cytosol] + L-alanyl-L-glutamine [cytosol] + H+ [cytosol] + phosphate [cytosol] | several | - | - | -
L-alanyl-L-glutamate diffusion extracellular to periplasm | L-alanyl-L-glutamate [extracellular space] <=> L-alanyl-L-glutamate [periplasm] | several | - | - | -
L-alanyl-L-glutamate transport via ABC system, periplasmatic | L-alanyl-L-glutamate [periplasm] + ATP [cytosol] + H2O [cytosol] => ADP [cytosol] + L-alanyl-L-glutamate [cytosol] + H+ [cytosol] + phosphate [cytosol] | several | - | - | -
L-alanylglycine diffusion extracellular to periplasm | L-alanylglycine [extracellular space] <=> L-alanylglycine [periplasm] | several | - | - | -
L-alanylglycine transport via ABC system, periplasmatic | L-alanylglycine [periplasm] + ATP [cytosol] + H2O [cytosol] => ADP [cytosol] + L-alanylglycine [cytosol] + H+ [cytosol] + phosphate [cytosol] | several | - | - | -
L-alanyl-L-histidine diffusion extracellular to periplasm | L-alanyl-L-histidine [extracellular space] <=> L-alanyl-L-histidine [periplasm] | several | - | - | -
L-alanyl-L-histidine transport via ABC system, periplasmatic | L-alanyl-L-histidine [periplasm] + ATP [cytosol] + H2O [cytosol] => ADP [cytosol] + L-alanyl-L-histidine [cytosol] + H+ [cytosol] + phosphate [cytosol] | several | - | - | -
L-alanyl-L-leucine diffusion extracellular to periplasm | L-alanyl-L-leucine [extracellular space] <=> L-alanyl-L-leucine [periplasm] | several | - | - | -
L-alanyl-L-leucine transport via ABC system, periplasmatic | L-alanyl-L-leucine [periplasm] + ATP [cytosol] + H2O [cytosol] => ADP [cytosol] + L-alanyl-L-leucine [cytosol] + H+ [cytosol] + phosphate [cytosol] | several | - | - | -
L-alanyl-L-threonine diffusion extracellular to periplasm | L-alanyl-L-threonine [extracellular space] <=> L-alanyl-L-threonine [periplasm] | several | - | - | -
L-alanyl-L-threonine transport via ABC system, periplasmatic | L-alanyl-L-threonine [periplasm] + ATP [cytosol] + H2O [cytosol] => ADP [cytosol] + L-alanyl-L-threonine [cytosol] + H+ [cytosol] + phosphate [cytosol] | several | - | - | -
7-Amino Nitrozepam diffusion extracellular to periplasm | 7-Amino Nitrozepam [extracellular space] <=> 7-Amino Nitrozepam [periplasm] | several | - | - | -
7-Amino Nitrozepam transport, reversible, hypothetical reaction, periplasmatic | 7-Amino Nitrozepam [periplasm] <=> 7-Amino Nitrozepam [cytosol] | several | - | - | -
L-asparagine diffusion extracellular to periplasm | L-asparagine [extracellular space] <=> L-asparagine [periplasm] | several | - | - | -
L-asparagine reversible transport via proton symport, periplasmatic | L-asparagine [periplasm] + H+ [periplasm] <=> L-asparagine [cytosol] + H+ [cytosol] | several | - | - | -
arsenite diffusion extracellular to periplasm | arsenite [extracellular space] <=> arsenite [periplasm] | several | - | - | -
arsenite transport via diffusion, periplasmatic | arsenite [periplasm] <=> arsenite [cytosol] | several | - | - | -
arsenate diffusion extracellular to periplasm | arsenate [extracellular space] <=> arsenate [periplasm] | several | - | - | -
Arsenate transport via permease, periplasmatic | arsenate [periplasm] <=> arsenate [cytosol] | several | - | - | -
L-aspartate diffusion extracellular to periplasm | L-aspartate [extracellular space] <=> L-aspartate [periplasm] | several | - | - | -
L-asparate transport via proton symport (3 H), periplasmatic | L-aspartate [periplasm] + 3 H+ [periplasm] => L-aspartate [cytosol] + 3 H+ [cytosol] | several | - | - | -
L-aspartate transport in via proton symport, periplasmatic | L-aspartate [periplasm] + H+ [periplasm] => L-aspartate [cytosol] + H+ [cytosol] | several | - | - | -
Benzamide transport via proton symport, periplasm | Benzamide [periplasm] + H+ [periplasm] <=> Benzamide [cytosol] + H+ [cytosol] | several | - | - | -
beta-glucuronidase reaction product export Benzoate, periplasmatic | benzoate [cytosol] => benzoate [periplasm] | several | - | - | -
benzoate diffusion extracellular to periplasm | benzoate [extracellular space] <=> benzoate [periplasm] | several | - | - | -
chenodeoxycholate diffusion extracellular to periplasm | chenodeoxycholate [extracellular space] <=> chenodeoxycholate [periplasm] | several | - | - | -
calcium(2+) diffusion extracellular to periplasm | calcium(2+) [extracellular space] <=> calcium(2+) [periplasm] | several | 3.6.3.8 | - | -
Calcium transport via proton antiport, irreversible, periplasmatic | calcium(2+) [periplasm] + H+ [cytosol] => calcium(2+) [cytosol] + H+ [periplasm] | several | - | - | -
cadmium transport out via ABC system, periplasmatic | ATP [cytosol] + Cadmium [cytosol] + H2O [cytosol] => ADP [cytosol] + Cadmium [periplasm] + H+ [cytosol] + phosphate [cytosol] | several | - | - | -
cadmium transport out via antiport, reversible, periplasmatic | Cadmium [cytosol] + H+ [periplasm] + potassium [periplasm] <=> Cadmium [periplasm] + H+ [cytosol] + potassium [cytosol] | several | - | - | -
Cadmium diffusion extracellular to periplasm | Cadmium [extracellular space] <=> Cadmium [periplasm] | several | - | - | -
potassium transport via uniport reversible (facilitated diffusion), periplasmatic | potassium [periplasm] <=> potassium [cytosol] | several | - | - | -
potassium proton antiporter irreversible, periplasmatic | H+ [periplasm] + potassium [cytosol] => H+ [cytosol] + potassium [periplasm] | several | - | - | -
potassium diffusion extracellular to periplasm | potassium [extracellular space] <=> potassium [periplasm] | several | - | - | -
ZN2t4, periplasmatic | H+ [periplasm] + potassium [periplasm] + Zinc [cytosol] <=> H+ [cytosol] + potassium [cytosol] + Zinc [periplasm] | several | - | - | -
Zinc diffusion extracellular to periplasm | Zinc [extracellular space] <=> Zinc [periplasm] | several | - | - | -
zinc transport via ABC system, periplasmatic | ATP [cytosol] + H2O [cytosol] + Zinc [periplasm] => ADP [cytosol] + H+ [cytosol] + phosphate [cytosol] + Zinc [cytosol] | several | 3.6.3.5 | - | -
L-cysteinylglycine diffusion extracellular to periplasm | L-cysteinylglycine [extracellular space] <=> L-cysteinylglycine [periplasm] | several | - | - | -
L-cysteinylglycine transport via ABC system, periplasmatic | ATP [cytosol] + L-cysteinylglycine [periplasm] + H2O [cytosol] => ADP [cytosol] + L-cysteinylglycine [cytosol] + H+ [cytosol] + phosphate [cytosol] | several | - | - | -
Chloramphenicol diffusion extracellular to periplasm | Chloramphenicol [extracellular space] <=> Chloramphenicol [periplasm] | several | - | - | -
Chloramphenicol transport, reversible, hypothetical reaction, periplasmatic | Chloramphenicol [periplasm] <=> Chloramphenicol [cytosol] | several | - | - | -
Cholate diffusion extracellular to periplasm | Cholate [extracellular space] <=> Cholate [periplasm] | several | - | - | -
Citrate diffusion extracellular to periplasm | Citrate [extracellular space] <=> Citrate [periplasm] | several | - | - | -
citrate transport in via proton symport, periplasmatic | Citrate [periplasm] + H+ [periplasm] => Citrate [cytosol] + H+ [cytosol] | several | - | - | -
Chloride diffusion extracellular to periplasm | Chloride [extracellular space] <=> Chloride [periplasm] | several | - | - | -
Major Facilitator(MFS) TCDB:2.A.1.14.6, periplasmatic | Chloride [periplasm] <=> Chloride [cytosol] | several | - | - | -
carbon dioxide diffusion extracellular to periplasm | CO2 [extracellular space] <=> CO2 [periplasm] | several | - | - | -
CO2 Transporter via Diffusion, periplasmatic | CO2 [periplasm] <=> CO2 [cytosol] | several | - | - | -
Co2+ diffusion extracellular to periplasm | Co2+ [extracellular space] <=> Co2+ [periplasm] | several | - | - | -
cobalt transport in/out via permease (no H+), periplasmatic | Co2+ [cytosol] <=> Co2+ [periplasm] | several | - | - | -
Cu2+ diffusion extracellular to periplasm | Cu2+ [extracellular space] <=> Cu2+ [periplasm] | several | - | - | -
Copper transport via ABC system, periplasmatic | ATP [cytosol] + Cu2+ [periplasm] + H2O [cytosol] => ADP [cytosol] + Cu2+ [cytosol] + H+ [cytosol] + phosphate [cytosol] | several | - | - | -
Copper export via ATPase, periplasmatic | ATP [cytosol] + Cu2+ [cytosol] + H2O [cytosol] => ADP [cytosol] + Cu2+ [periplasm] + H+ [cytosol] + phosphate [cytosol] | several | - | - | -
L-cysteine diffusion extracellular to periplasm | L-cysteine [extracellular space] <=> L-cysteine [periplasm] | several | - | - | -
L-cysteine reversible transport via proton symport, periplasmatic | L-cysteine [periplasm] + H+ [periplasm] <=> L-cysteine [cytosol] + H+ [cytosol] | several | - | - | -
Clonazepam diffusion extracellular to periplasm | Clonazepam [extracellular space] <=> Clonazepam [periplasm] | several | - | - | -
Clonazepam transport, reversible, hypothetical reaction, periplasmatic | Clonazepam [periplasm] <=> Clonazepam [cytosol] | several | - | - | -
deoxycholic acid diffusion extracellular to periplasm | deoxycholic acid [extracellular space] <=> deoxycholic acid [periplasm] | several | - | - | -
laurate diffusion extracellular to periplasm | laurate [extracellular space] <=> laurate [periplasm] | several | - | - | -
Fatty acid (dodecanoate) transport via facilitated irreversible diffusion, periplasmatic | laurate [periplasm] <=> laurate [cytosol] | several | - | - | -
glycochenodeoxycholate diffusion extracellular to periplasm | glycochenodeoxycholate [extracellular space] <=> glycochenodeoxycholate [periplasm] | several | - | - | -
Dimethyl sulfoxide diffusion extracellular to periplasm | Dimethyl sulfoxide [extracellular space] <=> Dimethyl sulfoxide [periplasm] | several | - | - | -
Dimethyl sulfide diffusion extracellular to periplasm | Dimethyl sulfide [extracellular space] <=> Dimethyl sulfide [periplasm] | several | - | - | -
Fe2+ diffusion extracellular to periplasm | Fe2+ [extracellular space] <=> Fe2+ [periplasm] | several | - | - | -
iron (II) transport via ABC system, periplasmatic | ATP [cytosol] + Fe2+ [periplasm] + H2O [cytosol] => ADP [cytosol] + Fe2+ [cytosol] + H+ [cytosol] + phosphate [cytosol] | several | - | - | -
Fe3+ diffusion extracellular to periplasm | Fe3+ [extracellular space] <=> Fe3+ [periplasm] | several | - | - | -
iron (III) transport via ABC system, periplasmatic | ATP [cytosol] + Fe3+ [periplasm] + H2O [cytosol] => ADP [cytosol] + Fe3+ [cytosol] + H+ [cytosol] + phosphate [cytosol] | several | 3.6.3.30 | - | -
Ferrichrome diffusion extracellular to periplasm | Ferrichrome [extracellular space] <=> Ferrichrome [periplasm] | several | - | - | -
Ferrichrome transport via ABC module, periplasmatic | ATP [cytosol] + Ferrichrome [periplasm] + H2O [cytosol] => ADP [cytosol] + Ferrichrome [cytosol] + H+ [cytosol] + phosphate [cytosol] | several | 3.6.3.34 | - | -
Fumarate diffusion extracellular to periplasm | Fumarate [extracellular space] <=> Fumarate [periplasm] | several | - | - | -
fumarate reversible transport via symport, periplasmatic | Fumarate [periplasm] + H+ [periplasm] <=> Fumarate [cytosol] + H+ [cytosol] | several | - | - | -
D-Galactose diffusion extracellular to periplasm | D-Galactose [extracellular space] <=> D-Galactose [periplasm] | several | - | - | -
D-Galactose Transport via Proton Symport, periplasmatic | D-Galactose [periplasm] + 2 H+ [periplasm] <=> D-Galactose [cytosol] + 2 H+ [cytosol] | several | - | - | -
glycolaldehyde diffusion extracellular to periplasm | glycolaldehyde [extracellular space] <=> glycolaldehyde [periplasm] | several | - | - | -
Glycoaldehydye reversible transport, periplasmatic | glycolaldehyde [periplasm] <=> glycolaldehyde [cytosol] | several | - | - | -
Glycocholate diffusion extracellular to periplasm | glycocholate [extracellular space] <=> glycocholate [periplasm] | several | - | - | -
D-glucose diffusion extracellular to periplasm | D-glucose [extracellular space] <=> D-glucose [periplasm] | several | - | - | -
D-glucose transport in via proton symport, periplasmatic | D-glucose [periplasm] + H+ [periplasm] => D-glucose [cytosol] + H+ [cytosol] | several | - | - | -
L-glutamate diffusion extracellular to periplasm | L-glutamate [extracellular space] <=> L-glutamate [periplasm] | several | - | - | -
Na+/glutamate symport (reversible), periplasmatic | L-glutamate [periplasm] + Sodium [periplasm] <=> L-glutamate [cytosol] + Sodium [cytosol] | several | - | - | -
Glycyl-L-asparagine diffusion extracellular to periplasm | Glycyl-L-asparagine [extracellular space] <=> Glycyl-L-asparagine [periplasm] | several | - | - | -
Glycyl-L-asparagine transport via ABC system, periplasmatic | ATP [cytosol] + Glycyl-L-asparagine [periplasm] + H2O [cytosol] => ADP [cytosol] + Glycyl-L-asparagine [cytosol] + H+ [cytosol] + phosphate [cytosol] | several | - | - | -
Glycyl-L-aspartate diffusion extracellular to periplasm | Glycyl-L-aspartate [extracellular space] <=> Glycyl-L-aspartate [periplasm] | several | - | - | -
Glycyl-L-aspartate transport via ABC system, periplasmatic | ATP [cytosol] + Glycyl-L-aspartate [periplasm] + H2O [cytosol] => ADP [cytosol] + Glycyl-L-aspartate [cytosol] + H+ [cytosol] + phosphate [cytosol] | several | - | - | -
Glycerol 3-phosphate diffusion extracellular to periplasm | Glycerol 3-phosphate [extracellular space] <=> Glycerol 3-phosphate [periplasm] | several | - | - | -
glycerol-3-phosphate transport in via proton symport, periplasmatic | Glycerol 3-phosphate [periplasm] + H+ [periplasm] <=> Glycerol 3-phosphate [cytosol] + H+ [cytosol] | several | - | - | -
Gly-Cys diffusion extracellular to periplasm | Gly-Cys [extracellular space] <=> Gly-Cys [periplasm] | several | - | - | -
Gly-Cys ABC transporter, periplasmatic | ATP [cytosol] + Gly-Cys [periplasm] + H2O [cytosol] => ADP [cytosol] + Gly-Cys [cytosol] + H+ [cytosol] + phosphate [cytosol] | several | - | - | -
Glycyl-L-glutamine diffusion extracellular to periplasm | Glycyl-L-glutamine [extracellular space] <=> Glycyl-L-glutamine [periplasm] | several | - | - | -
Glycyl-L-glutamine transport via ABC system, periplasmatic | ATP [cytosol] + Glycyl-L-glutamine [periplasm] + H2O [cytosol] => ADP [cytosol] + Glycyl-L-glutamine [cytosol] + H+ [cytosol] + phosphate [cytosol] | several | - | - | -
Glycyl-L-glutamate diffusion extracellular to periplasm | Glycyl-L-glutamate [extracellular space] <=> Glycyl-L-glutamate [periplasm] | several | - | - | -
Glycyl-L-glutamate transport via ABC system, periplasmatic | ATP [cytosol] + Glycyl-L-glutamate [periplasm] + H2O [cytosol] => ADP [cytosol] + Glycyl-L-glutamate [cytosol] + H+ [cytosol] + phosphate [cytosol] | several | - | - | -
Glycylleucine diffusion extracellular to periplasm | Glycylleucine [extracellular space] <=> Glycylleucine [periplasm] | several | - | - | -
Transport of Glycylleucine by the Apical Pept1 Amino Acid Transporters, periplasmatic | Glycylleucine [periplasm] + H+ [periplasm] => Glycylleucine [cytosol] + H+ [cytosol] | several | - | - | -
Glycyl-L-methionine diffusion extracellular to periplasm | Glycyl-L-methionine [extracellular space] <=> Glycyl-L-methionine [periplasm] | several | - | - | -
Glycyl-L-methionine transport via ABC system, periplasmatic | ATP [cytosol] + Glycyl-L-methionine [periplasm] + H2O [cytosol] => ADP [cytosol] + Glycyl-L-methionine [cytosol] + H+ [cytosol] + phosphate [cytosol] | several | - | - | -
Glycylphenylalanine diffusion extracellular to periplasm | Glycylphenylalanine [extracellular space] <=> Glycylphenylalanine [periplasm] | several | - | - | -
Glycyl-L-phenylalanine transport via ABC system, periplasmatic | ATP [cytosol] + Glycylphenylalanine [periplasm] + H2O [cytosol] => ADP [cytosol] + Glycylphenylalanine [cytosol] + H+ [cytosol] + phosphate [cytosol] | several | - | - | -
Glycylproline diffusion extracellular to periplasm | Glycylproline [extracellular space] <=> Glycylproline [periplasm] | several | - | - | -
Glycyl-L-proline transport via ABC system, periplasmatic | ATP [cytosol] + Glycylproline [periplasm] + H2O [cytosol] => ADP [cytosol] + Glycylproline [cytosol] + H+ [cytosol] + phosphate [cytosol] | several | - | - | -
Glycyl-L-tyrosine diffusion extracellular to periplasm | Glycyl-L-tyrosine [extracellular space] <=> Glycyl-L-tyrosine [periplasm] | several | - | - | -
Glycyl-L-tyrosine transport via ABC system, periplasmatic | ATP [cytosol] + Glycyl-L-tyrosine [periplasm] + H2O [cytosol] => ADP [cytosol] + Glycyl-L-tyrosine [cytosol] + H+ [cytosol] + phosphate [cytosol] | several | - | - | -
Glycine diffusion extracellular to periplasm | Glycine [extracellular space] <=> Glycine [periplasm] | several | - | - | -
Water diffusion extracellular to periplasm | H2O [extracellular space] <=> H2O [periplasm] | several | - | - | -
H2O Transport via Diffusion, periplasmatic | H2O [periplasm] <=> H2O [cytosol] | several | - | - | -
Mercury (Hg+2) ABC transporter, periplasmatic | ATP [cytosol] + H2O [cytosol] + Hg2+ [cytosol] => ADP [cytosol] + H+ [cytosol] + Hg2+ [periplasm] + phosphate [cytosol] | several | - | - | -
Hg2+ diffusion extracellular to periplasm | Hg2+ [extracellular space] <=> Hg2+ [periplasm] | several | - | - | -
proton diffusion extracellular to periplasm | H+ [extracellular space] <=> H+ [periplasm] | several | - | - | -
L-isoleucine diffusion extracellular to periplasm | L-isoleucine [extracellular space] <=> L-isoleucine [periplasm] | several | - | - | -
L-isoleucine transport via ABC system, periplasmatic | ATP [cytosol] + H2O [cytosol] + L-isoleucine [periplasm] => ADP [cytosol] + H+ [cytosol] + L-isoleucine [cytosol] + phosphate [cytosol] | several | - | - | -
D-lactate diffusion extracellular to periplasm | D-lactate [extracellular space] <=> D-lactate [periplasm] | several | - | - | -
D-Lactate Transport via Proton Symport, periplasmatic | H+ [periplasm] + D-lactate [periplasm] <=> H+ [cytosol] + D-lactate [cytosol] | several | - | - | -
L-lactate diffusion extracellular to periplasm | L-lactate [extracellular space] <=> L-lactate [periplasm] | several | - | - | -
L-Lactate Reversible Transport via Proton Symport, periplasmatic | H+ [periplasm] + L-lactate [periplasm] <=> H+ [cytosol] + L-lactate [cytosol] | several | - | - | -
L-leucine diffusion extracellular to periplasm | L-leucine [extracellular space] <=> L-leucine [periplasm] | several | - | - | -
L-leucine transport via ABC system, periplasmatic | ATP [cytosol] + H2O [cytosol] + L-leucine [periplasm] => ADP [cytosol] + H+ [cytosol] + L-leucine [cytosol] + phosphate [cytosol] | several | - | - | -
Glycodeoxycholic Acid diffusion extracellular to periplasm | Glycodeoxycholic Acid [extracellular space] <=> Glycodeoxycholic Acid [periplasm] | several | - | - | -
(S)-malate(2-) diffusion extracellular to periplasm | L-malate [extracellular space] <=> L-malate [periplasm] | several | - | - | -
na1[c]/malate symporter, periplasmatic | L-malate [periplasm] + Sodium [periplasm] <=> L-malate [cytosol] + Sodium [cytosol] | several | - | - | -
L-malate reversible transport via proton symport, periplasmatic | H+ [periplasm] + L-malate [periplasm] <=> H+ [cytosol] + L-malate [cytosol] | several | - | - | -
methanol diffusion extracellular to periplasm | methanol [extracellular space] <=> methanol [periplasm] | several | - | - | -
Methanol Diffusion, periplasmatic | methanol [periplasm] <=> methanol [cytosol] | several | - | - | -
L-methionyl-L-alanine diffusion extracellular to periplasm | L-methionyl-L-alanine [extracellular space] <=> L-methionyl-L-alanine [periplasm] | several | - | - | -
L-methionyl-L-alanine transport via ABC system, periplasmatic | ATP [cytosol] + H2O [cytosol] + L-methionyl-L-alanine [periplasm] => ADP [cytosol] + H+ [cytosol] + L-methionyl-L-alanine [cytosol] + phosphate [cytosol] | several | - | - | -
L-methionine-R-sulfoxide diffusion extracellular to periplasm | L-methionine-R-sulfoxide [extracellular space] <=> L-methionine-R-sulfoxide [periplasm] | several | - | - | -
L-methionine R-oxide transport via ABC system, periplasmatic | ATP [cytosol] + H2O [cytosol] + L-methionine-R-sulfoxide [periplasm] => ADP [cytosol] + H+ [cytosol] + L-methionine-R-sulfoxide [cytosol] + phosphate [cytosol] | several | - | - | -
L-Methionine Sulfoxide diffusion extracellular to periplasm | L-Methionine Sulfoxide [extracellular space] <=> L-Methionine Sulfoxide [periplasm] | several | - | - | -
L-methionine S-oxide transport via ABC system, periplasmatic | ATP [cytosol] + H2O [cytosol] + L-Methionine Sulfoxide [periplasm] => ADP [cytosol] + H+ [cytosol] + L-Methionine Sulfoxide [cytosol] + phosphate [cytosol] | several | - | - | -
D-Methionine diffusion extracellular to periplasm | D-Methionine [extracellular space] <=> D-Methionine [periplasm] | several | - | - | -
D-methionine transport via ABC system, periplasmatic | ATP [cytosol] + H2O [cytosol] + D-Methionine [periplasm] => ADP [cytosol] + H+ [cytosol] + D-Methionine [cytosol] + phosphate [cytosol] | several | - | - | -
L-methionine diffusion extracellular to periplasm | L-methionine [extracellular space] <=> L-methionine [periplasm] | several | - | - | -
L-methionine transport via ABC system, periplasmatic | ATP [cytosol] + H2O [cytosol] + L-methionine [periplasm] => ADP [cytosol] + H+ [cytosol] + L-methionine [cytosol] + phosphate [cytosol] | several | - | - | -
magnesium diffusion extracellular to periplasm | magnesium [extracellular space] <=> magnesium [periplasm] | several | - | - | -
magnesium transport via ABC system, periplasmatic | ATP [cytosol] + H2O [cytosol] + magnesium [periplasm] => ADP [cytosol] + H+ [cytosol] + magnesium [cytosol] + phosphate [cytosol] | several | - | - | -
magnesium transport in/out via permease (no H+), periplasmatic | magnesium [cytosol] <=> magnesium [periplasm] | several | - | - | -
Menaquinone Secretion/ Uptake (Menaquinone 8), periplasmatic | Menaquinone 8 [cytosol] <=> Menaquinone 8 [periplasm] | several | - | - | -
Menaquinone 8 diffusion extracellular to periplasm | Menaquinone 8 [extracellular space] <=> Menaquinone 8 [periplasm] | several | - | - | -
Mn2+ diffusion extracellular to periplasm | Mn2+ [extracellular space] <=> Mn2+ [periplasm] | several | - | - | -
manganese transport in via proton symport, periplasmatic | H+ [periplasm] + Mn2+ [periplasm] => H+ [cytosol] + Mn2+ [cytosol] | several | - | - | -
Sodium diffusion extracellular to periplasm | Sodium [extracellular space] <=> Sodium [periplasm] | several | - | - | -
Nicotinate diffusion extracellular to periplasm | Nicotinate [extracellular space] <=> Nicotinate [periplasm] | several | - | - | -
sodium transport out via proton antiport, periplasmatic | H+ [periplasm] + Sodium [cytosol] => H+ [cytosol] + Sodium [periplasm] | several | - | - | -
Nicotinamide transport by proton symport reversible, periplasmatic | H+ [cytosol] + Nicotinamide [cytosol] <=> H+ [periplasm] + Nicotinamide [periplasm] | several | - | - | -
Nicotinamide diffusion extracellular to periplasm | Nicotinamide [extracellular space] <=> Nicotinamide [periplasm] | several | - | - | -
Nitrosochloramphenicol diffusion extracellular to periplasm | Nitrosochloramphenicol [extracellular space] <=> Nitrosochloramphenicol [periplasm] | several | - | - | -
Nitrosochloramphenicol transport, reversible, hypothetical reaction, periplasmatic | Nitrosochloramphenicol [periplasm] <=> Nitrosochloramphenicol [cytosol] | several | - | - | -
Transport of Ammonium ion, periplasmatic | Ammonium [periplasm] <=> Ammonium [cytosol] | several | - | - | -
Ammonium diffusion extracellular to periplasm | Ammonium [extracellular space] <=> Ammonium [periplasm] | several | - | - | -
NMN diffusion extracellular to periplasm | NMN [extracellular space] <=> NMN [periplasm] | several | - | - | -
Nitrite diffusion extracellular to periplasm | Nitrite [extracellular space] <=> Nitrite [periplasm] | several | - | - | -
Nitrate diffusion extracellular to periplasm | Nitrate [extracellular space] <=> Nitrate [periplasm] | several | - | - | -
Nitrazepam, Benzalin, Neozepam diffusion extracellular to periplasm | Nitrazepam, Benzalin, Neozepam [extracellular space] <=> Nitrazepam, Benzalin, Neozepam [periplasm] | several | - | - | -
Nitrazepam transport, reversible, hypothetical reaction, periplasmatic | Nitrazepam, Benzalin, Neozepam [periplasm] <=> Nitrazepam, Benzalin, Neozepam [cytosol] | several | - | - | -
O2 transport in via diffusion, periplasmatic | O2 [periplasm] => O2 [cytosol] | several | - | - | -
O2 diffusion extracellular to periplasm | O2 [extracellular space] <=> O2 [periplasm] | several | - | - | -
Oxalate secretion by diffusion, periplasmatic | oxalate(2-) [cytosol] => oxalate(2-) [periplasm] | several | - | - | -
oxalate(2-) diffusion extracellular to periplasm | oxalate(2-) [extracellular space] <=> oxalate(2-) [periplasm] | several | - | - | -
Lead diffusion extracellular to periplasm | Lead [extracellular space] <=> Lead [periplasm] | several | - | - | -
Lead (Pb+2) ABC transporter, periplasmatic | ATP [cytosol] + H2O [cytosol] + Lead [cytosol] => ADP [cytosol] + H+ [cytosol] + Lead [periplasm] + phosphate [cytosol] | several | - | - | -
p-Cresol diffusion extracellular to periplasm | p-Cresol [extracellular space] <=> p-Cresol [periplasm] | several | - | - | -
p-cresol transport via proton symport, periplasmatic | H+ [periplasm] + p-Cresol [periplasm] <=> H+ [cytosol] + p-Cresol [cytosol] | several | - | - | -
Protoheme diffusion extracellular to periplasm | Protoheme [extracellular space] <=> Protoheme [periplasm] | several | - | - | -
Heme transport via ABC system, periplasmatic | ATP [cytosol] + H2O [cytosol] + Protoheme [periplasm] => ADP [cytosol] + H+ [cytosol] + Protoheme [cytosol] + phosphate [cytosol] | several | - | - | -
Pimelate diffusion extracellular to periplasm | Pimelate [extracellular space] <=> Pimelate [periplasm] | several | - | - | -
pimelate transport via diffusion, reversible, periplasmatic | Pimelate [periplasm] <=> Pimelate [cytosol] | several | - | - | -
phosphate transport via ABC system, periplasmatic | ATP [cytosol] + H2O [cytosol] + phosphate [periplasm] => ADP [cytosol] + H+ [cytosol] + 2 phosphate [cytosol] | several | - | - | -
PIt6b irreversible, periplasmatic | H+ [periplasm] + phosphate [periplasm] => H+ [cytosol] + phosphate [cytosol] | several | - | - | -
PIt7ir, periplasmatic | 3 Sodium [periplasm] + phosphate [periplasm] => 3 Sodium [cytosol] + phosphate [cytosol] | several | - | - | -
hydrogenphosphate diffusion extracellular to periplasm | phosphate [extracellular space] <=> phosphate [periplasm] | several | - | - | -
(R)-Pantothenate diffusion extracellular to periplasm | (R)-Pantothenate [extracellular space] <=> (R)-Pantothenate [periplasm] | several | - | - | -
Pantothenate sodium symporter, periplasmatic | Sodium [periplasm] + (R)-Pantothenate [periplasm] => Sodium [cytosol] + (R)-Pantothenate [cytosol] | several | - | - | -
Diphosphate export via proton symport, periplasmatic | H+ [cytosol] + Diphosphate [cytosol] => H+ [periplasm] + Diphosphate [periplasm] | several | - | - | -
Diphosphate diffusion extracellular to periplasm | Diphosphate [extracellular space] <=> Diphosphate [periplasm] | several | - | - | -
L-proline diffusion extracellular to periplasm | L-proline [extracellular space] <=> L-proline [periplasm] | several | - | - | -
Transport of Proline via Pat4, periplasmatic | L-proline [periplasm] <=> L-proline [cytosol] | several | - | - | -
L proline transport in via proton symport, periplasmatic | H+ [periplasm] + L-proline [periplasm] => H+ [cytosol] + L-proline [cytosol] | several | - | - | -
Na+/Proline-L Symporter, periplasmatic | Sodium [periplasm] + L-proline [periplasm] => Sodium [cytosol] + L-proline [cytosol] | several | - | - | -
pyruvate diffusion extracellular to periplasm | Pyruvate [extracellular space] <=> Pyruvate [periplasm] | several | - | - | -
Transport of Pyruvate Reversible via Proton Symport, periplasmatic | H+ [periplasm] + Pyruvate [periplasm] <=> H+ [cytosol] + Pyruvate [cytosol] | several | - | - | -
Riboflavin diffusion extracellular to periplasm | Riboflavin [extracellular space] <=> Riboflavin [periplasm] | several | - | - | -
riboflavin transport in via proton symport reversible, periplasmatic | H+ [periplasm] + Riboflavin [periplasm] <=> H+ [cytosol] + Riboflavin [cytosol] | several | - | - | -
L-serine diffusion extracellular to periplasm | L-serine [extracellular space] <=> L-serine [periplasm] | several | - | - | -
Major Facilitator (Mfs) Tcdb:2.A.18.8.1, periplasmatic | H+ [periplasm] + L-serine [periplasm] => H+ [cytosol] + L-serine [cytosol] | several | - | - | -
Major Facilitator (Mfs) Tcdb:2.A.1.44.1, periplasmatic | L-serine [periplasm] <=> L-serine [cytosol] | several | - | - | -
sulfate diffusion extracellular to periplasm | sulfate [extracellular space] <=> sulfate [periplasm] | several | - | - | -
sulfate transport in via proton symport, periplasmatic | H+ [periplasm] + sulfate [periplasm] <=> H+ [cytosol] + sulfate [cytosol] | several | - | - | -
Spermidine diffusion extracellular to periplasm | Spermidine [extracellular space] <=> Spermidine [periplasm] | several | - | - | -
spermidine transport via ABC system, periplasmatic | ATP [cytosol] + H2O [cytosol] + Spermidine [periplasm] => ADP [cytosol] + H+ [cytosol] + phosphate [cytosol] + Spermidine [cytosol] | several | 3.6.3.31 | - | -
Succinate diffusion extracellular to periplasm | Succinate [extracellular space] <=> Succinate [periplasm] | several | - | - | -
Succintate transport via proton symport (3 H), periplasmatic | 3 H+ [periplasm] + Succinate [periplasm] => 3 H+ [cytosol] + Succinate [cytosol] | several | - | - | -
succinate transport via proton symport, periplasmatic | H+ [periplasm] + Succinate [periplasm] <=> H+ [cytosol] + Succinate [cytosol] | several | - | - | -
Taurine diffusion extracellular to periplasm | Taurine [extracellular space] <=> Taurine [periplasm] | several | - | - | -
Taurocholate diffusion extracellular to periplasm | taurocholate [extracellular space] <=> taurocholate [periplasm] | several | - | - | -
taurochenodeoxycholate diffusion extracellular to periplasm | taurochenodeoxycholate [extracellular space] <=> taurochenodeoxycholate [periplasm] | several | - | - | -
Taurodeoxycholic acid diffusion extracellular to periplasm | Taurodeoxycholic acid [extracellular space] <=> Taurodeoxycholic acid [periplasm] | several | - | - | -
Thiamin diffusion extracellular to periplasm | Thiamin [extracellular space] <=> Thiamin [periplasm] | several | - | - | -
thiamine transport via ABC system, periplasmatic | ATP [cytosol] + H2O [cytosol] + Thiamin [periplasm] => ADP [cytosol] + H+ [cytosol] + phosphate [cytosol] + Thiamin [cytosol] | several | - | - | -
Trimethylamine N-oxide diffusion extracellular to periplasm | Trimethylamine N-oxide [extracellular space] <=> Trimethylamine N-oxide [periplasm] | several | - | - | -
trimethylamine diffusion extracellular to periplasm | trimethylamine [extracellular space] <=> trimethylamine [periplasm] | several | - | - | -
tetradecanoate (n-C14:0) diffusion extracellular to periplasm | tetradecanoate (n-C14:0) [extracellular space] <=> tetradecanoate (n-C14:0) [periplasm] | several | - | - | -
Tetradecanoate transport via proton symport, periplasmatic | H+ [periplasm] + tetradecanoate (n-C14:0) [periplasm] => H+ [cytosol] + tetradecanoate (n-C14:0) [cytosol] | several | - | - | -
L-valine diffusion extracellular to periplasm | L-valine [extracellular space] <=> L-valine [periplasm] | several | - | - | -
L-valine transport via ABC system, periplasmatic | ATP [cytosol] + H2O [cytosol] + L-valine [periplasm] => ADP [cytosol] + H+ [cytosol] + phosphate [cytosol] + L-valine [cytosol] | several | - | - | -